A KEGG organism pathway
Organism: Burkholderia mallei BMQ (Prokaryotes > Bacteria > Betaproteobacteria > Burkholderia)
Genes are placed on KEGG's reference pathway by orthology. The organism may not use every step.

[Reactions]
Urea => CO2. Urea + H2O <=> CO2 + 2 Ammonia (R00131, EC 3.5.1.5). Catalysed by urease subunit alpha: ureC (DM76_2264); urease subunit beta: ureB (DM76_2265); urease subunit gamma: ureA (DM76_2266).
Urea => Urea-1-carboxylate. ATP + Urea + HCO3- <=> ADP + Orthophosphate + Urea-1-carboxylate (R00774, EC 6.3.4.6). Catalysed by urea/guanidine carboxylase: DM76_4598.
Urea => HCO3-. Urea + 2 H2O <=> HCO3- + 2 Ammonia (R13420, EC 3.5.1.5). Catalysed by urease subunit alpha: ureC; urease subunit beta: ureB; urease subunit gamma: ureA.
Biuret => Urea-1-carboxylate. Biuret + H2O <=> Urea-1-carboxylate + Ammonia (R05563, EC 3.5.1.84). Catalysed by biuret amidohydrolase: DM76_4234.
ATP + Guanidine + HCO3- <=> ADP + Orthophosphate + Carboxyguanidine (R13626, EC 6.3.4.26). Catalysed by urea/guanidine carboxylase: DM76_4598.

This pathway is Atrazine degradation - Burkholderia mallei BMQ.
KEGG pathway bmaq00791
Class: Metabolism > Xenobiotics biodegradation and metabolism
